Model Exported from COBRA Toolbox (emilpaulitz/PCM): MetaCyc:pentose phosphate pathway (non-oxidative branch) I
Organism: an organism or community that the file does not name
8 reactions and 4 genes.

- D-Fructose 6-phosphate + Glyceraldehyde 3-phosphate + 0.173234 prot_G00618 -> 2 H+, proton + Xylulose 5-phosphate + Erythrose 4-phosphate in the chloroplast. D-Fructose 6-phosphate:D-glyceraldehyde-3-phosphate glycolaldehyde transferase (EC 2.2.1.1), encoded by ATZin9_2G45360. Rhea 27626, 27627; KEGG R01067; MetaNetX MNXR106812.
- 2 H+, proton + Xylulose 5-phosphate + Erythrose 4-phosphate + 0.173234 prot_G00618 -> D-Fructose 6-phosphate + Glyceraldehyde 3-phosphate in the chloroplast. D-Fructose 6-phosphate:D-glyceraldehyde-3-phosphate glycolaldehyde transferase (reversible) (EC 2.2.1.1), encoded by ATZin9_2G45360. Rhea 27626, 27627; KEGG R01067; MetaNetX MNXR106812.
- D-Fructose 6-phosphate + Glyceraldehyde 3-phosphate + 0.173354 prot_G00799 -> 2 H+, proton + Xylulose 5-phosphate + Erythrose 4-phosphate in the chloroplast. D-Fructose 6-phosphate:D-glyceraldehyde-3-phosphate glycolaldehyde transferase (EC 2.2.1.1), encoded by ATZin9_3G55680. Rhea 27626, 27627; KEGG R01067; MetaNetX MNXR106812.
- 2 H+, proton + Xylulose 5-phosphate + Erythrose 4-phosphate + 0.173354 prot_G00799 -> D-Fructose 6-phosphate + Glyceraldehyde 3-phosphate in the chloroplast. D-Fructose 6-phosphate:D-glyceraldehyde-3-phosphate glycolaldehyde transferase (reversible) (EC 2.2.1.1), encoded by ATZin9_3G55680. Rhea 27626, 27627; KEGG R01067; MetaNetX MNXR106812.
- D-Fructose 6-phosphate + Erythrose 4-phosphate + 0.495653 prot_G01539 -> 2 H+, proton + Glyceraldehyde 3-phosphate + Sedoheptulose 7-phosphate in the chloroplast. sedoheptulose-7-phosphate:D-glyceraldehyde-3-phosphate glyceronetransferase (reversible) (EC 2.2.1.2), encoded by ATZin9_5G21240. Rhea 17053, 17054; KEGG R08575; MetaNetX MNXR112107.
- 2 H+, proton + Glyceraldehyde 3-phosphate + Sedoheptulose 7-phosphate + 0.850235 prot_G01539 -> D-Fructose 6-phosphate + Erythrose 4-phosphate in the chloroplast. sedoheptulose-7-phosphate:D-glyceraldehyde-3-phosphate glyceronetransferase (EC 2.2.1.2), encoded by ATZin9_5G21240. Rhea 17053, 17054; KEGG R08575; MetaNetX MNXR112107.
- Xylulose 5-phosphate + 0.000975235 prot_G01357 -> Ribulose 5-phosphate in the chloroplast. D-Ribulose-5-phosphate 3-epimerase (reversible) (EC 5.1.3.1), encoded by ATZin9_5G59600. Rhea 13677, 13678; KEGG R01529; MetaNetX MNXR104083.
- Ribulose 5-phosphate + 0.000975235 prot_G01357 -> Xylulose 5-phosphate in the chloroplast. D-Ribulose-5-phosphate 3-epimerase (EC 5.1.3.1), encoded by ATZin9_5G59600. Rhea 13677, 13678; KEGG R01529; MetaNetX MNXR104083.

Genes: ATZin9_2G45360, ATZin9_3G55680, ATZin9_5G59600, ATZin9_5G21240